# Cardiolipin Biosynthesis CL(18:0/18:4(6Z,9Z,12Z,15Z)/20:3(11Z,14Z,17Z)/16:1(9Z)) (SMP0290276)

Organism: Mus musculus
Category: Metabolite Pathway / Metabolic

## Description
Cardiolipin (CL) is an important component of the inner mitochondrial membrane where it constitutes about 20% of the total lipid composition. It is essential for the optimal function of numerous enzymes that are involved in mitochondrial energy metabolism (Wikipedia). Cardiolipin biosynthesis occurs mainly in the mitochondria, but there also exists an alternative synthesis route for CDP-diacylglycerol that takes place in the endoplasmic reticulum. This second route may supplement this pathway. All membrane-localized enzymes are coloured dark green in the image. First, dihydroxyacetone phosphate (or glycerone phosphate) from glycolysis is used by the cytosolic enzyme glycerol-3-phosphate dehydrogenase [NAD(+)] to synthesize sn-glycerol 3-phosphate. Second, the mitochondrial outer membrane enzyme glycerol-3-phosphate acyltransferase esterifies an acyl-group to the sn-1 position of sn-glycerol 3-phosphate to form 1-acyl-sn-glycerol 3-phosphate (lysophosphatidic acid or LPA). Third, the enzyme 1-acyl-sn-glycerol-3-phosphate acyltransferase converts LPA into phosphatidic acid (PA or 1,2-diacyl-sn-glycerol 3-phosphate) by esterifying an acyl-group to the sn-2 position of the glycerol backbone. PA is then transferred to the inner mitochondrial membrane to continue cardiolipin synthesis. Fourth, magnesium-dependent phosphatidate cytidylyltransferase catalyzes the conversion of PA into CDP-diacylglycerol. Fifth, CDP-diacylglycerol--glycerol-3-phosphate 3-phosphatidyltransferase synthesizes phosphatidylglycerophosphate (PGP). Sixth, phosphatidylglycerophosphatase and protein-tyrosine phosphatase dephosphorylates PGP to form phosphatidylglycerol (PG). Last, cardiolipin synthase catalyzes the synthesis of cardiolipin by transferring a phosphatidyl group from a second CDP-diacylglycerol to PG. It requires a divalent metal cation cofactor.

## Proteins
Glycerol-3-phosphate dehydrogenase [NAD(+)], cytoplasmic (Gpd1, P13707); Glycerol-3-phosphate dehydrogenase [NAD(+)], cytoplasmic (Gpd1, Q5DTS5); 1-Acyl-sn-glycerol-3-phosphate acyltransferase epsilon (Agpat5, Q9D1E8); 1-acyl-sn-glycerol-3-phosphate acyltransferase epsilon (Agpat5, Q8CGN6); Phosphatidate cytidylyltransferase 2 (Cds2, Q99L43); Phosphatidate cytidylyltransferase 2 (Cds2, Q6NSU1); CDP-diacylglycerol--glycerol-3-phosphate 3-phosphatidyltransferase, mitochondrial (Pgs1, Q8BHF7); CDP-diacylglycerol--glycerol-3-phosphate 3-phosphatidyltransferase, mitochondrial (Pgs1, Q8R4R7); Phosphatidylglycerophosphatase and protein-tyrosine phosphatase 1 (Ptpmt1, Q66GT5); Phosphatidylglycerophosphatase and protein-tyrosine phosphatase 1 (Ptpmt1, Q9D622); Glycerol-3-phosphate acyltransferase; Cardiolipin synthase

## Genes in the diagram
Gpam, Crls1

## Metabolites
Coenzyme A; Cytidine monophosphate; Cytidine triphosphate; Dihydroxyacetone phosphate; Glycerol 3-phosphate; Heptadecanoyl-CoA; Hydrogen Ion; LysoPA(18:0/0:0); NAD; NADH; PA(18:0/18:4(6Z,9Z,12Z,15Z)); PG(16:0/16:0); Phosphate; Pyrophosphate; Stearidonoyl-CoA; Water

## Reactions among these elements
1. Dihydroxyacetone phosphate + NADH => Glycerol 3-phosphate + NAD; catalysed by Glycerol-3-phosphate dehydrogenase [NAD(+)], cytoplasmic (Gpd1)
2. LysoPA(18:0/0:0) + Stearidonoyl-CoA => Coenzyme A + PA(18:0/18:4(6Z,9Z,12Z,15Z)); catalysed by 1-Acyl-sn-glycerol-3-phosphate acyltransferase epsilon

## References
PMID 3027100, PMID 3755721, PMID 3015943, PMID 1721057, PMID 16682971, PMID 16141072